filtered-Reactions.tbl (DriesClose/Validation-PaRMMoSaHN): dTMP de novo biosynthesis (mitochondrial)
Organism: an organism or community that the file does not name
10 reactions and 3 genes.

- 5-10-Methylenetetrahydrofolate + dUMP => Dihydrofolate + dTMP in the cytosol. 5,10-Methylenetetrahydrofolate:dUMP C-methyltransferase (EC 2.1.1.45), encoded by KMAKEL_03085. KEGG R02101; MetaNetX MNXR104889.
- 5-10-Methylenetetrahydrofolate + dUMP + FMNH2 <=> H+ + FMN + Tetrahydrofolate + dTMP in the cytosol. TMDSf (EC 2.1.1.45), encoded by KMAKEL_03085.
- NAD + Tetrahydrofolate <=> H+ + NADH + Dihydrofolate in the cytosol. 5,6,7,8-Tetrahydrofolate:NAD+ oxidoreductase (EC 1.5.1.3, 1.5.1.4), encoded by KMAKEL_18645. KEGG R00936; MetaNetX MNXR97402.
- NADP + Tetrahydrofolate <=> H+ + NADPH + Dihydrofolate in the cytosol. 5,6,7,8-Tetrahydrofolate:NADP+ oxidoreductase (EC 1.5.1.3, 1.5.1.4), encoded by KMAKEL_18645. KEGG R00939; MetaNetX MNXR97401.
- NAD + Dihydrofolate <=> H+ + NADH + Folate in the cytosol. Dihydrofolate:NAD+ oxidoreductase (EC 1.5.1.3, 1.5.1.4), encoded by KMAKEL_18645. KEGG R02235; MetaNetX MNXR97399.
- H+ + NADPH + Folate => NADP + Dihydrofolate in the cytosol. Dihydrofolate:NADP+ oxidoreductase (EC 1.5.1.3, 1.5.1.4), encoded by KMAKEL_18645. KEGG R02236; MetaNetX MNXR97400.
- 2 H+ + 2 NADPH + Folate => 2 NADP + Tetrahydrofolate in the cytosol. 5,6,7,8-tetrahydrofolate:NADP+ oxidoreductase (EC 1.5.1.3, 1.5.1.4), encoded by KMAKEL_18645. KEGG R00940; MetaNetX MNXR104810.
- H2O + Glycine + 5-10-Methylenetetrahydrofolate <=> L-Serine + Tetrahydrofolate in the cytosol. 5,10-Methylenetetrahydrofolate:glycine hydroxymethyltransferase (EC 2.1.2.1), encoded by KMAKEL_02910. KEGG R00945; MetaNetX MNXR100142.
- L-Serine + H4MPT => H2O + Glycine + 5,10-Methylenetetrahydromethanopterin in the cytosol. 5,10-methylenetetrahydromethanopterin:glycine hydroxymethyltransferase (EC 2.1.2.1), encoded by KMAKEL_02910.
- 2 H+ + 2 NADH + Folate => 2 NAD + Tetrahydrofolate in the cytosol. 5,6,7,8-Tetrahydrofolate:NAD+ oxidoreductase (EC 1.5.1.3, 1.5.1.4), encoded by KMAKEL_18645. KEGG R00937; MetaNetX MNXR104809.

Genes: KMAKEL_18645, KMAKEL_02910, KMAKEL_03085